Pyrimidine metabolism in Bacillus subtilis subsp. subtilis str. 168
Subsystem of Mergem of iYO844 translated to bigg (mergem v1.1.0) (felipeg210303/B.-subtilis-FBA), a genome-scale metabolic model of Bacillus subtilis subsp. subtilis str. 168. It holds 4 reactions and 4 genes.
The model file names no subsystems; reactions are grouped by the subsystem or pathway that their identifiers have in BiGG, VMH, KEGG or MetaCyc, so a group may be only a fragment of its pathway.

1. DCMP deaminase, EC 3.5.4.12
   DCMP + H2O + H+ -> DUMP + Ammonium  (cytosol)
   Genes: comEB [BSU25580]

2. Deoxyuridine kinase (ATP:Deoxyuridine), EC 2.7.1.145, 2.7.1.21
   ATP + Deoxyuridine -> ADP + DUMP + H+  (cytosol)
   Genes: tdk [BSU37060]

3. Pyrimidine-nucleoside phosphorylase (cytosine), EC 2.4.2.2
   Cytosine + Alpha-D-Ribose 1-phosphate <-> Cytidine + Phosphate  (cytosol)
   Genes: pdp [BSU39400]

4. Uridine kinase (ITP:Uridine), EC 2.7.1.48
   ITP + Uridine -> H+ + IDP + UMP  (cytosol)
   Genes: udk [BSU27330]

Genes: comEB, tdk, pdp, udk